One subsystem of AGORA2 Parabacteroides nov ERR1203954, a genome-scale metabolic model of Parabacteroides nov ERR1203954, version 2.01: 12 reactions and 11 genes.
Reactions are grouped by the subsystem they have in other AGORA2 strains.

1. adenylsuccinate lyase, EC 4.3.2.2
   N6-(1,2-Dicarboxyethyl)-AMP ⇌ AMP + Fumarate  (cytoplasm)
   Genes: ERR1203954.contigs.RAST.CDS.4121

2. adenylosuccinate lyase, EC 4.3.2.2
   (S)-2-[5-Amino-1-(5-phospho-D-ribosyl)imidazole-4-carboxamido]succinate ⇌ 5-Amino-1-(5-Phospho-D-ribosyl)imidazole-4-carboxamide + Fumarate  (cytoplasm)
   Genes: ERR1203954.contigs.RAST.CDS.4121

3. Phosphoribosylaminoimidazolecarboxamide Formyltransferase, EC 2.1.2.3
   10-Formyltetrahydrofolate + 5-Amino-1-(5-Phospho-D-ribosyl)imidazole-4-carboxamide ⇌ 5-Formamido-1-(5-phospho-D-ribosyl)imidazole-4-carboxamide + 5,6,7,8-Tetrahydrofolate  (cytoplasm)
   Genes: ERR1203954.contigs.RAST.CDS.3682 and ERR1203954.contigs.RAST.CDS.3682

4. IMP Cyclohydrolase, EC 2.1.2.3, 3.5.4.10
   Water + IMP ⇌ 5-Formamido-1-(5-phospho-D-ribosyl)imidazole-4-carboxamide  (cytoplasm)
   Genes: ERR1203954.contigs.RAST.CDS.3682 and ERR1203954.contigs.RAST.CDS.3682

5. Glutamine Phosphoribosyldiphosphate Amidotransferase, EC 2.4.2.14
   L-glutamine + Water + 5-Phospho-alpha-D-ribose 1-diphosphate → L-glutamate + Diphosphate + 5-Phospho-beta-D-ribosylamine  (cytoplasm)
   Genes: ERR1203954.contigs.RAST.CDS.505 or ERR1203954.contigs.RAST.CDS.917

6. phosphoribosylglycinamide synthetase, EC 6.3.4.13
   ATP + Glycine + 5-Phospho-beta-D-ribosylamine → ADP + N1-(5-Phospho-D-ribosyl)glycinamide + proton + hydrogenphosphate  (cytoplasm)
   Genes: ERR1203954.contigs.RAST.CDS.2897

7. phosphoribosylglycinamide formyltransferase, irreversible, EC 2.1.2.2
   10-Formyltetrahydrofolate + N1-(5-Phospho-D-ribosyl)glycinamide → N2-Formyl-N1-(5-phospho-D-ribosyl)glycinamide + proton + 5,6,7,8-Tetrahydrofolate  (cytoplasm)
   Genes: ERR1203954.contigs.RAST.CDS.1471

8. Phosphoribosylformylglycinamidine Synthase, EC 6.3.5.3
   ATP + N2-Formyl-N1-(5-phospho-D-ribosyl)glycinamide + L-glutamine + Water → ADP + 2-(Formamido)-N1-(5-phospho-D-ribosyl)acetamidine + L-glutamate + proton + hydrogenphosphate  (cytoplasm)
   Genes: ERR1203954.contigs.RAST.CDS.3289 and unknown gene and ERR1203954.contigs.RAST.CDS.3289

9. phosphoribosylaminoimidazole synthase, EC 6.3.3.1
   ATP + 2-(Formamido)-N1-(5-phospho-D-ribosyl)acetamidine → ADP + 5-amino-1-(5-phospho-D-ribosyl)imidazole + 2 proton + hydrogenphosphate  (cytoplasm)
   Genes: ERR1203954.contigs.RAST.CDS.163

10. Phosphoribosylaminoimidazole carboxylase, EC 4.1.1.21
   5-amino-1-(5-phospho-D-ribosyl)imidazole + ATP + Bicarbonate → 5-amino-1-(5-phospho-D-ribosyl)imidazole-4-carboxylate + ADP + proton + hydrogenphosphate  (cytoplasm)
   Genes: ERR1203954.contigs.RAST.CDS.135 and unknown gene

11. phosphoribosylaminoimidazolesuccinocarboxamide synthase, EC 6.3.2.6
   5-amino-1-(5-phospho-D-ribosyl)imidazole-4-carboxylate + L-aspartate + ATP → (S)-2-[5-Amino-1-(5-phospho-D-ribosyl)imidazole-4-carboxamido]succinate + ADP + proton + hydrogenphosphate  (cytoplasm)
   Genes: ERR1203954.contigs.RAST.CDS.3785

12. GAR transformylase-T, EC 2.1.2.-
   ATP + Formate + N1-(5-Phospho-D-ribosyl)glycinamide → ADP + N2-Formyl-N1-(5-phospho-D-ribosyl)glycinamide + proton + hydrogenphosphate  (cytoplasm)
   Genes: ERR1203954.contigs.RAST.CDS.588

Subsystem: Purine synthesis